One subsystem of Genome-scale model of Yarrowia lipolytica W29 (yhong075-sketch/iyali26_gem), a genome-scale metabolic model of Yarrowia lipolytica: 160 reactions and 157 genes.

1. (R)-mevalonate transport
   (R)-mevalonate [extracellular] <=> (R)-mevalonate [cytoplasm]
   MetaNetX MNXR105406

2. (R,R)-butanediol transport
   (R,R)-2,3-butanediol [cytoplasm] <=> (R,R)-2,3-butanediol [extracellular]
   MetaNetX MNXR96329

3. 5-formyltetrahydrofolic acid transport
   5-formyltetrahydrofolic acid [extracellular] <=> 5-formyltetrahydrofolic acid [cytoplasm]
   MetaNetX MNXR152707

4. acetate transport
   acetate [cytoplasm] <=> acetate [extracellular]
   Genes: YALI1_E05180g [YALI1E05180g] or YALI1_C32119g [YALI1C32119g] or COBRAProtein695 [YALI1E15804g] or YALI1_E32315g [YALI1E32315g] or YALI1_F17569g [YALI1F17569g] or YALI1_F21728g [YALI1F21728g]
   MetaNetX MNXR198283

5. allantoate uniport
   allantoate [extracellular] => allantoate [cytoplasm]
   Genes: YALI1_C18872g [YALI1C18872g] or YALI1_C24165g [YALI1C24165g] or YALI1_D07486g [YALI1D07486g] or YALI1_D17299g [YALI1D17299g] or YALI1_F21908g [YALI1F21908g]
   MetaNetX MNXR95773

6. allantoin uniport
   allantoin [extracellular] => allantoin [cytoplasm]
   Genes: COBRAProtein712 [YALI1D07232g]
   MetaNetX MNXR198871

7. ammonia transport
   ammonium [extracellular] <=> ammonium [cytoplasm]
   Genes: YALI1_E32180g [YALI1E32180g] or YALI1_F17337g [YALI1F17337g] or COBRAProtein716 [YALI1C32609g] or YALI1_A20201g [YALI1A20201g] or YALI1_F22568g [YALI1F22568g] or YALI1_A02653g [YALI1A02653g] or YALI1_B18292g [YALI1B18292g]

8. episterol transport
   episterol [extracellular] <=> episterol [cytoplasm]
   Genes: YALI1_E17699g [YALI1E17699g] or YALI1_F23922g [YALI1F23922g] or YALI1_D34149g [YALI1D34149g] or YALI1_B03910g [YALI1B03910g] or YALI1_C28310g [YALI1C28310g] or YALI1_B17155g [YALI1B17155g]
   MetaNetX MNXR97944

9. ergosterol transport
   ergosterol [extracellular] <=> ergosterol [cytoplasm]
   Genes: YALI1_E17699g [YALI1E17699g] or YALI1_F23922g [YALI1F23922g] or YALI1_D34149g [YALI1D34149g] or YALI1_B03910g [YALI1B03910g] or YALI1_C28310g [YALI1C28310g] or YALI1_B17155g [YALI1B17155g]
   MetaNetX MNXR97950

10. ethanolamine transport
   ethanolamine [extracellular] <=> ethanolamine [cytoplasm]
   Rhea 32747, 32748; MetaNetX MNXR97974

11. fecosterol transport
   fecosterol [extracellular] <=> fecosterol [cytoplasm]
   Genes: YALI1_B03910g [YALI1B03910g] or YALI1_F23922g [YALI1F23922g] or YALI1_B17155g [YALI1B17155g] or YALI1_C28310g [YALI1C28310g] or YALI1_E17699g [YALI1E17699g]
   MetaNetX MNXR99529

12. folic acid transport
   folate [extracellular] <=> folate [cytoplasm]
   MetaNetX MNXR146809

13. glutathione transport, EC 7.4.2.10
   glutathione [extracellular] => glutathione [cytoplasm]
   Genes: YALI1_C31122g [YALI1C31122g]
   MetaNetX MNXR100449

14. glycero-3-phospho-1-inositol transport
   1-(sn-glycero-3-phospho)-1D-myo-inositol [extracellular] <=> 1-(sn-glycero-3-phospho)-1D-myo-inositol [cytoplasm]
   Genes: YALI1_D10768g [YALI1D10768g]
   Rhea 32915, 32916; MetaNetX MNXR99888

15. glycero-3-phosphocholine transport
   sn-glycero-3-phosphocholine [extracellular] <=> sn-glycero-3-phosphocholine [cytoplasm]
   Genes: YALI1_D10768g [YALI1D10768g]
   Rhea 32911, 32912; MetaNetX MNXR99874

16. isoamyl acetate transport
   isoamyl acetate [cytoplasm] => isoamyl acetate [extracellular]
   MetaNetX MNXR100774

17. L-carnitine transport
   (R)-carnitine [extracellular] <=> (R)-carnitine [cytoplasm]
   Genes: YALI1_C10232g [YALI1C10232g]
   Rhea 34959, 34960; MetaNetX MNXR96906

18. lanosterol transport
   lanosterol [extracellular] <=> lanosterol [cytoplasm]
   Genes: YALI1_E17699g [YALI1E17699g] or YALI1_F23922g [YALI1F23922g] or YALI1_D34149g [YALI1D34149g] or YALI1_B03910g [YALI1B03910g] or YALI1_C28310g [YALI1C28310g] or YALI1_B17155g [YALI1B17155g]
   MetaNetX MNXR101014

19. nicotinate transport
   nicotinate [extracellular] <=> nicotinate [cytoplasm]
   Genes: YALI1_F27989g [YALI1F27989g] or YALI1_E32241g [YALI1E32241g] or YALI1_F25984g [YALI1F25984g] or YALI1_C11773g [YALI1C11773g] or YALI1_D12723g [YALI1D12723g] or YALI1_F35868g [YALI1F35868g] or YALI1_E24113g [YALI1E24113g] or YALI1_D15030g [YALI1D15030g] or YALI1_C03848g [YALI1C03848g] or YALI1_E24318g [YALI1E24318g] or YALI1_F08885g [YALI1F08885g] or YALI1_F36094g [YALI1F36094g]
   MetaNetX MNXR101808

20. spermidine transport
   spermidine [extracellular] <=> 2 H+_p+1 [cytoplasm] + H+_p+1 [extracellular] + spermidine [cytoplasm]
   Genes: YALI1_A07014g [YALI1A07014g] or YALI1_F05509g [YALI1F05509g] or YALI1_C22751g [YALI1C22751g] or YALI1_B05609g [YALI1B05609g] or COBRAProtein785 [YALI1E12893g] or YALI1_C00550g [YALI1C00550g] or YALI1_C10232g [YALI1C10232g] or YALI1_B12781g [YALI1B12781g] or YALI1_D11810g [YALI1D11810g] or YALI1_F02074g [YALI1F02074g] or YALI1_E24567g [YALI1E24567g] or YALI1_B25360g [YALI1B25360g] or YALI1_B26205g [YALI1B26205g] or YALI1_D18890g [YALI1D18890g] or YALI1_B21538g [YALI1B21538g] or YALI1_B25553g [YALI1B25553g] or YALI1_F26427g [YALI1F26427g] or YALI1_C13768g [YALI1C13768g] or YALI1_B25906g [YALI1B25906g] or YALI1_C24567g [YALI1C24567g] or YALI1_C05972g [YALI1C05972g] or YALI1_F10342g [YALI1F10342g] or COBRAProtein847 [YALI1E13329g] or YALI1_B23017g [YALI1B23017g] or YALI1_D26438g [YALI1D26438g] or YALI1_D22274g [YALI1D22274g] or YALI1_F18835g [YALI1F18835g] or YALI1_F37272g [YALI1F37272g] or YALI1_A11654g [YALI1A11654g] or COBRAProtein849 [YALI1E32118g] or YALI1_C10293g [YALI1C10293g] or YALI1_D32619g [YALI1D32619g] or COBRAProtein827 [YALI1A00661g] or YALI1_C15048g [YALI1C15048g] or YALI1_F05574g [YALI1F05574g] or YALI1_B11448g [YALI1B11448g] or YALI1_D27808g [YALI1D27808g] or YALI1_C01129g [YALI1C01129g] or YALI1_B27564g [YALI1B27564g] or COBRAProtein831 [YALI1A17640g] or YALI1_D25359g [YALI1D25359g] or YALI1_C24488g [YALI1C24488g] or YALI1_E25364g [YALI1E25364g] or YALI1_A19862g [YALI1A19862g] or YALI1_A15624g [YALI1A15624g] or YALI1_F18429g [YALI1F18429g] or YALI1_F32910g [YALI1F32910g] or YALI1_F11396g [YALI1F11396g] or YALI1_F04185g [YALI1F04185g] or YALI1_C06006g [YALI1C06006g]
   MetaNetX MNXR104497

21. 8-Amino-7-oxononanoate transport
   H+_p+1 [extracellular] + 8-amino-7-oxononanoate [extracellular] <=> H+_p+1 [cytoplasm] + 8-amino-7-oxononanoate [cytoplasm]
   Genes: YALI1_F01755g [YALI1F01755g] or COBRAProtein685 [YALI1A20528g] or COBRAProtein690 [YALI1E08575g] or YALI1_D21631g [YALI1D21631g] or COBRAProtein683 [YALI1A03512g] or YALI1_D00515g [YALI1D00515g] or YALI1_E21552g [YALI1E21552g] or COBRAProtein684 [YALI1A07103g]

22. D-lactate transport
   H+_p+1 [extracellular] + (R)-lactate [extracellular] <=> (R)-lactate [cytoplasm] + H+_p+1 [cytoplasm]
   Genes: YALI1_B25506g [YALI1B25506g] or COBRAProtein759 [YALI1E39128g] or YALI1_C21946g [YALI1C21946g] or YALI1_C29538g [YALI1C29538g] or YALI1_D25400g [YALI1D25400g] or YALI1_D32568g [YALI1D32568g]
   MetaNetX MNXR97838

23. glycine transport
   H+_p+1 [extracellular] + L-glycine [extracellular] <=> H+_p+1 [cytoplasm] + L-glycine [cytoplasm]
   Genes: YALI1_B21538g [YALI1B21538g] or YALI1_B25553g [YALI1B25553g] or YALI1_B25906g [YALI1B25906g] or YALI1_C13768g [YALI1C13768g] or YALI1_C24567g [YALI1C24567g] or COBRAProtein785 [YALI1E12893g] or YALI1_F26427g [YALI1F26427g] or YALI1_C00550g [YALI1C00550g] or YALI1_D18890g [YALI1D18890g] or YALI1_B12781g [YALI1B12781g]

24. guanine transport
   H+_p+1 [extracellular] + guanine [extracellular] <=> H+_p+1 [cytoplasm] + guanine [cytoplasm]
   Genes: YALI1_D09453g [YALI1D09453g] or YALI1_F38220g [YALI1F38220g]
   Rhea 71531, 71532; MetaNetX MNXR191958

25. L-alanine transport
   H+_p+1 [extracellular] + L-alanine [extracellular] <=> H+_p+1 [cytoplasm] + L-alanine [cytoplasm]
   Genes: YALI1_B21538g [YALI1B21538g] or YALI1_B25553g [YALI1B25553g] or YALI1_B25906g [YALI1B25906g] or YALI1_C13768g [YALI1C13768g] or YALI1_C24567g [YALI1C24567g] or COBRAProtein785 [YALI1E12893g] or YALI1_F26427g [YALI1F26427g] or YALI1_B12781g [YALI1B12781g] or YALI1_D18890g [YALI1D18890g] or YALI1_C00550g [YALI1C00550g]

26. L-arganine transport
   H+_p+1 [extracellular] + L-arginine [extracellular] <=> H+_p+1 [cytoplasm] + L-arginine [cytoplasm]
   Genes: YALI1_B21538g [YALI1B21538g] or YALI1_B25553g [YALI1B25553g] or YALI1_B25906g [YALI1B25906g] or YALI1_C13768g [YALI1C13768g] or YALI1_C24567g [YALI1C24567g] or COBRAProtein785 [YALI1E12893g] or YALI1_F26427g [YALI1F26427g] or YALI1_B25360g [YALI1B25360g] or YALI1_C00550g [YALI1C00550g]

27. L-asparagine transport
   H+_p+1 [extracellular] + L-asparagine [extracellular] <=> H+_p+1 [cytoplasm] + L-asparagine [cytoplasm]
   Genes: YALI1_B21538g [YALI1B21538g] or YALI1_B25553g [YALI1B25553g] or YALI1_B25906g [YALI1B25906g] or YALI1_C13768g [YALI1C13768g] or YALI1_C24567g [YALI1C24567g] or COBRAProtein785 [YALI1E12893g] or YALI1_F26427g [YALI1F26427g] or YALI1_C00550g [YALI1C00550g] or YALI1_D18890g [YALI1D18890g] or YALI1_E24567g [YALI1E24567g]

28. L-aspartate transport
   H+_p+1 [extracellular] + L-aspartate [extracellular] <=> H+_p+1 [cytoplasm] + L-aspartate [cytoplasm]
   Genes: YALI1_B21538g [YALI1B21538g] or YALI1_B25553g [YALI1B25553g] or YALI1_B25906g [YALI1B25906g] or YALI1_C13768g [YALI1C13768g] or YALI1_C24567g [YALI1C24567g] or COBRAProtein785 [YALI1E12893g] or YALI1_F26427g [YALI1F26427g]
   MetaNetX MNXR96106

29. L-cystine transport
   H+_p+1 [extracellular] + L-cysteine [extracellular] <=> H+_p+1 [cytoplasm] + L-cysteine [cytoplasm]
   Genes: YALI1_B21538g [YALI1B21538g] or YALI1_B25553g [YALI1B25553g] or YALI1_B25906g [YALI1B25906g] or YALI1_C13768g [YALI1C13768g] or YALI1_C24567g [YALI1C24567g] or COBRAProtein785 [YALI1E12893g] or YALI1_F26427g [YALI1F26427g] or YALI1_E24567g [YALI1E24567g] or YALI1_C00550g [YALI1C00550g] or YALI1_D18890g [YALI1D18890g]

30. L-glutamate transport
   H+_p+1 [extracellular] + L-glutamate [extracellular] <=> H+_p+1 [cytoplasm] + L-glutamate [cytoplasm]
   Genes: YALI1_C29920g [YALI1C29920g] or YALI1_B21538g [YALI1B21538g] or YALI1_B25553g [YALI1B25553g] or YALI1_B25906g [YALI1B25906g] or YALI1_C13768g [YALI1C13768g] or YALI1_C24567g [YALI1C24567g] or COBRAProtein785 [YALI1E12893g] or YALI1_F26427g [YALI1F26427g] or YALI1_C00550g [YALI1C00550g] or YALI1_D18890g [YALI1D18890g]
   Rhea 70955, 70956; MetaNetX MNXR100300

31. L-glutamine transport
   H+_p+1 [extracellular] + L-glutamine [extracellular] <=> H+_p+1 [cytoplasm] + L-glutamine [cytoplasm]
   Genes: YALI1_B21538g [YALI1B21538g] or YALI1_B25553g [YALI1B25553g] or YALI1_B25906g [YALI1B25906g] or YALI1_C13768g [YALI1C13768g] or YALI1_C24567g [YALI1C24567g] or COBRAProtein785 [YALI1E12893g] or YALI1_F26427g [YALI1F26427g]

32. L-histidine transport
   H+_p+1 [extracellular] + L-histidine [extracellular] <=> H+_p+1 [cytoplasm] + L-histidine [cytoplasm]
   Genes: YALI1_B21538g [YALI1B21538g] or YALI1_B25553g [YALI1B25553g] or YALI1_B25906g [YALI1B25906g] or YALI1_C13768g [YALI1C13768g] or YALI1_C24567g [YALI1C24567g] or COBRAProtein785 [YALI1E12893g] or YALI1_F26427g [YALI1F26427g]

33. L-isoleucine transport
   H+_p+1 [extracellular] + L-isoleucine [extracellular] <=> H+_p+1 [cytoplasm] + L-isoleucine [cytoplasm]
   Genes: YALI1_B21538g [YALI1B21538g] or YALI1_B25906g [YALI1B25906g] or YALI1_B25553g [YALI1B25553g] or YALI1_C13768g [YALI1C13768g] or YALI1_C24567g [YALI1C24567g] or COBRAProtein785 [YALI1E12893g] or YALI1_F26427g [YALI1F26427g]

34. L-leucine transport
   H+_p+1 [extracellular] + L-leucine [extracellular] <=> H+_p+1 [cytoplasm] + L-leucine [cytoplasm]
   Genes: YALI1_B21538g [YALI1B21538g] or YALI1_B25553g [YALI1B25553g] or YALI1_B25906g [YALI1B25906g] or YALI1_C13768g [YALI1C13768g] or YALI1_C24567g [YALI1C24567g] or COBRAProtein785 [YALI1E12893g] or YALI1_F26427g [YALI1F26427g]

35. L-lysine transport
   H+_p+1 [extracellular] + L-lysine [extracellular] <=> H+_p+1 [cytoplasm] + L-lysine [cytoplasm]
   Genes: YALI1_B12781g [YALI1B12781g] or YALI1_B25360g [YALI1B25360g] or YALI1_B21538g [YALI1B21538g] or YALI1_B25553g [YALI1B25553g] or YALI1_B25906g [YALI1B25906g] or YALI1_C13768g [YALI1C13768g] or YALI1_C24567g [YALI1C24567g] or COBRAProtein785 [YALI1E12893g] or YALI1_F26427g [YALI1F26427g]

36. L-methionine transport
   H+_p+1 [extracellular] + L-methionine [extracellular] <=> H+_p+1 [cytoplasm] + L-methionine [cytoplasm]
   Genes: YALI1_F33189g [YALI1F33189g] or YALI1_C00550g [YALI1C00550g] or COBRAProtein785 [YALI1E12893g] or YALI1_D19951g [YALI1D19951g] or YALI1_F10253g [YALI1F10253g] or YALI1_B21538g [YALI1B21538g] or YALI1_C10232g [YALI1C10232g] or YALI1_B12781g [YALI1B12781g] or YALI1_D11810g [YALI1D11810g] or YALI1_F02074g [YALI1F02074g] or YALI1_C24567g [YALI1C24567g] or YALI1_F26427g [YALI1F26427g] or YALI1_E24567g [YALI1E24567g] or YALI1_C13768g [YALI1C13768g] or YALI1_B25360g [YALI1B25360g] or YALI1_B26205g [YALI1B26205g] or YALI1_B25553g [YALI1B25553g] or YALI1_B25906g [YALI1B25906g] or YALI1_D18890g [YALI1D18890g]

37. L-phenylalanine transport
   H+_p+1 [extracellular] + L-phenylalanine [extracellular] <=> H+_p+1 [cytoplasm] + L-phenylalanine [cytoplasm]
   Genes: YALI1_B21538g [YALI1B21538g] or YALI1_B25906g [YALI1B25906g] or YALI1_B25553g [YALI1B25553g] or YALI1_C13768g [YALI1C13768g] or YALI1_C24567g [YALI1C24567g] or COBRAProtein785 [YALI1E12893g] or YALI1_F26427g [YALI1F26427g]

38. L-proline transport
   H+_p+1 [extracellular] + L-proline [extracellular] <=> H+_p+1 [cytoplasm] + L-proline [cytoplasm]
   Genes: YALI1_B21538g [YALI1B21538g] or YALI1_B25553g [YALI1B25553g] or YALI1_B25906g [YALI1B25906g] or YALI1_C13768g [YALI1C13768g] or YALI1_C24567g [YALI1C24567g] or COBRAProtein785 [YALI1E12893g] or YALI1_F26427g [YALI1F26427g] or YALI1_B12781g [YALI1B12781g] or YALI1_D18890g [YALI1D18890g]
   Rhea 28963, 28964; MetaNetX MNXR146138

39. L-serine transport
   H+_p+1 [extracellular] + L-serine [extracellular] <=> H+_p+1 [cytoplasm] + L-serine [cytoplasm]
   Genes: YALI1_B21538g [YALI1B21538g] or YALI1_B25553g [YALI1B25553g] or YALI1_B25906g [YALI1B25906g] or YALI1_C13768g [YALI1C13768g] or YALI1_C24567g [YALI1C24567g] or COBRAProtein785 [YALI1E12893g] or YALI1_F26427g [YALI1F26427g] or YALI1_E24567g [YALI1E24567g] or YALI1_C00550g [YALI1C00550g] or YALI1_D18890g [YALI1D18890g]

40. L-threonine transport
   H+_p+1 [extracellular] + L-threonine [extracellular] <=> H+_p+1 [cytoplasm] + L-threonine [cytoplasm]
   Genes: YALI1_B21538g [YALI1B21538g] or YALI1_B25906g [YALI1B25906g] or YALI1_B25553g [YALI1B25553g] or YALI1_C13768g [YALI1C13768g] or YALI1_C24567g [YALI1C24567g] or COBRAProtein785 [YALI1E12893g] or YALI1_F26427g [YALI1F26427g]

41. L-tryptophan transport
   H+_p+1 [extracellular] + L-tryptophan [extracellular] <=> H+_p+1 [cytoplasm] + L-tryptophan [cytoplasm]
   Genes: YALI1_B21538g [YALI1B21538g] or YALI1_B25553g [YALI1B25553g] or YALI1_B25906g [YALI1B25906g] or YALI1_C13768g [YALI1C13768g] or YALI1_C24567g [YALI1C24567g] or COBRAProtein785 [YALI1E12893g] or YALI1_F26427g [YALI1F26427g]
   Rhea 70947, 70948; MetaNetX MNXR146607

42. L-tyrosine transport
   H+_p+1 [extracellular] + L-tyrosine [extracellular] <=> H+_p+1 [cytoplasm] + L-tyrosine [cytoplasm]
   Genes: YALI1_B21538g [YALI1B21538g] or YALI1_B25553g [YALI1B25553g] or YALI1_B25906g [YALI1B25906g] or YALI1_C13768g [YALI1C13768g] or YALI1_C24567g [YALI1C24567g] or COBRAProtein785 [YALI1E12893g] or YALI1_F26427g [YALI1F26427g]
   Rhea 68572, 68573; MetaNetX MNXR105003

43. L-valine transport
   H+_p+1 [extracellular] + L-valine [extracellular] <=> H+_p+1 [cytoplasm] + L-valine [cytoplasm]
   Genes: YALI1_B21538g [YALI1B21538g] or YALI1_B25906g [YALI1B25906g] or YALI1_B25553g [YALI1B25553g] or YALI1_C13768g [YALI1C13768g] or YALI1_C24567g [YALI1C24567g] or COBRAProtein785 [YALI1E12893g] or YALI1_F26427g [YALI1F26427g]

44. orntithine transport
   H+_p+1 [extracellular] + ornithine [extracellular] <=> H+_p+1 [cytoplasm] + ornithine [cytoplasm]
   Genes: YALI1_B21538g [YALI1B21538g] or YALI1_B25553g [YALI1B25553g] or YALI1_B25906g [YALI1B25906g] or YALI1_C13768g [YALI1C13768g] or YALI1_C24567g [YALI1C24567g] or COBRAProtein785 [YALI1E12893g] or YALI1_F26427g [YALI1F26427g] or YALI1_B25360g [YALI1B25360g] or YALI1_C00550g [YALI1C00550g]
   MetaNetX MNXR102224

45. pantothenate transport
   H+_p+1 [extracellular] + (R)-pantothenate [extracellular] <=> H+_p+1 [cytoplasm] + (R)-pantothenate [cytoplasm]
   Genes: YALI1_F10122g [YALI1F10122g]
   MetaNetX MNXR103053

46. phosphate transport
   phosphate [extracellular] + H+_p+1 [extracellular] <=> H+_p+1 [cytoplasm] + phosphate [cytoplasm]
   Genes: COBRAProtein822 [YALI1E28300g] or YALI1_E36540g [YALI1E36540g] or YALI1_D10768g [YALI1D10768g] or COBRAProtein820 [YALI1A15132g] or COBRAProtein821 [YALI1A22275g]

47. potassium transport
   H+_p+1 [extracellular] + potassium_K.H [extracellular] <=> H+_p+1 [cytoplasm] + potassium_K.H [cytoplasm]
   Genes: YALI1_B23153g [YALI1B23153g]
   MetaNetX MNXR100951

48. putrescine transport
   H+_p+1 [cytoplasm] + putrescine [extracellular] <=> H+_p+1 [extracellular] + putrescine [cytoplasm]
   Genes: YALI1_A07014g [YALI1A07014g] or YALI1_F05509g [YALI1F05509g] or YALI1_C05972g [YALI1C05972g] or YALI1_F10342g [YALI1F10342g] or COBRAProtein847 [YALI1E13329g] or YALI1_B23017g [YALI1B23017g] or YALI1_D26438g [YALI1D26438g] or YALI1_D22274g [YALI1D22274g] or YALI1_F18835g [YALI1F18835g] or YALI1_F37272g [YALI1F37272g] or YALI1_A11654g [YALI1A11654g] or COBRAProtein849 [YALI1E32118g] or YALI1_C10293g [YALI1C10293g] or YALI1_D32619g [YALI1D32619g] or COBRAProtein827 [YALI1A00661g] or YALI1_C15048g [YALI1C15048g] or YALI1_F05574g [YALI1F05574g] or YALI1_B11448g [YALI1B11448g] or YALI1_D27808g [YALI1D27808g] or YALI1_C01129g [YALI1C01129g] or YALI1_B27564g [YALI1B27564g] or COBRAProtein831 [YALI1A17640g] or YALI1_D25359g [YALI1D25359g] or YALI1_C24488g [YALI1C24488g] or YALI1_E25364g [YALI1E25364g] or YALI1_A19862g [YALI1A19862g] or YALI1_A15624g [YALI1A15624g] or YALI1_F18429g [YALI1F18429g] or YALI1_F32910g [YALI1F32910g] or YALI1_F11396g [YALI1F11396g] or YALI1_F04185g [YALI1F04185g] or YALI1_C06006g [YALI1C06006g]

49. 4-aminobutyrate transport
   H+_p+1 [extracellular] + gamma-aminobutyrate [extracellular] => H+_p+1 [cytoplasm] + gamma-aminobutyrate [cytoplasm]
   Genes: YALI1_B12781g [YALI1B12781g] or YALI1_D18890g [YALI1D18890g] or COBRAProtein683 [YALI1A03512g] or COBRAProtein684 [YALI1A07103g] or COBRAProtein685 [YALI1A20528g] or YALI1_D00515g [YALI1D00515g] or YALI1_D21631g [YALI1D21631g] or COBRAProtein690 [YALI1E08575g] or YALI1_F01755g [YALI1F01755g]

50. pyruvate transport
   H+_p+1 [extracellular] + pyruvate [extracellular] <=> pyruvate [cytoplasm] + H+_p+1 [cytoplasm]
   Genes: YALI1_C21946g [YALI1C21946g] or YALI1_C29538g [YALI1C29538g] or YALI1_D25400g [YALI1D25400g] or YALI1_D32568g [YALI1D32568g] or YALI1_B25506g [YALI1B25506g] or COBRAProtein759 [YALI1E39128g]

51. sodium proton antiporter
   H+_p+1 [extracellular] + sodium_Na.H [cytoplasm] <=> H+_p+1 [cytoplasm] + sodium_Na.H [extracellular]
   Genes: YALI1_C00999g [YALI1C00999g] or YALI1_E02678g [YALI1E02678g]
   MetaNetX MNXR101803

52. spermine transport
   H+_p+1 [cytoplasm] + spermine [extracellular] <=> H+_p+1 [extracellular] + spermine [cytoplasm]
   Genes: YALI1_A07014g [YALI1A07014g] or YALI1_F05509g [YALI1F05509g] or YALI1_C05972g [YALI1C05972g] or YALI1_F10342g [YALI1F10342g] or COBRAProtein847 [YALI1E13329g] or YALI1_B23017g [YALI1B23017g] or YALI1_D26438g [YALI1D26438g] or YALI1_D22274g [YALI1D22274g] or YALI1_F18835g [YALI1F18835g] or YALI1_F37272g [YALI1F37272g] or YALI1_A11654g [YALI1A11654g] or COBRAProtein849 [YALI1E32118g] or YALI1_C10293g [YALI1C10293g] or YALI1_D32619g [YALI1D32619g] or COBRAProtein827 [YALI1A00661g] or YALI1_C15048g [YALI1C15048g] or YALI1_F05574g [YALI1F05574g] or YALI1_B11448g [YALI1B11448g] or YALI1_D27808g [YALI1D27808g] or YALI1_C01129g [YALI1C01129g] or YALI1_B27564g [YALI1B27564g] or COBRAProtein831 [YALI1A17640g] or YALI1_D25359g [YALI1D25359g] or YALI1_C24488g [YALI1C24488g] or YALI1_E25364g [YALI1E25364g] or YALI1_A19862g [YALI1A19862g] or YALI1_A15624g [YALI1A15624g] or YALI1_F18429g [YALI1F18429g] or YALI1_F32910g [YALI1F32910g] or YALI1_F11396g [YALI1F11396g] or YALI1_F04185g [YALI1F04185g] or YALI1_C06006g [YALI1C06006g]
   MetaNetX MNXR104501

53. 5-aminolevulinate transport
   H+_p+1 [extracellular] + 5-aminolevulinate [extracellular] => H+_p+1 [cytoplasm] + 5-aminolevulinate [cytoplasm]
   Genes: COBRAProtein683 [YALI1A03512g] or COBRAProtein684 [YALI1A07103g] or COBRAProtein685 [YALI1A20528g] or YALI1_D00515g [YALI1D00515g] or YALI1_D21631g [YALI1D21631g] or COBRAProtein690 [YALI1E08575g] or YALI1_F01755g [YALI1F01755g]
   Rhea 64816, 64817; MetaNetX MNXR95061

54. urea transport, EC 3.5.1.5
   2 H+_p+1 [extracellular] + urea [extracellular] <=> 2 H+_p+1 [cytoplasm] + urea [cytoplasm]
   Genes: YALI1_B05609g [YALI1B05609g] or YALI1_C22751g [YALI1C22751g]
   KEGG R00131; MetaNetX MNXR105154

55. H+ diffusion
   H+_p+1 [extracellular] <=> H+_p+1 [cytoplasm]
   MetaNetX MNXR03

56. 2-oxobutanoate transport via proton symport
   2-oxobutanoate [extracellular] + H+_p+1 [cytoplasm] <=> 2-oxobutanoate [cytoplasm]
   MetaNetX MNXR94814

57. Gly-Asp transport via proton antiport
   H+_p+1 [extracellular] + Gly-Asp [extracellular] <=> H+_p+1 [cytoplasm] + Gly-Asp [cytoplasm]

58. Gly-glu transport via proton antiport
   H+_p+1 [extracellular] + Gly_Glu [extracellular] <=> H+_p+1 [cytoplasm] + Gly_Glu [cytoplasm]

59. Gly-Pro transport via proton antiport
   H+_p+1 [extracellular] + Gly-Pro [extracellular] <=> H+_p+1 [cytoplasm] + Gly-Pro [cytoplasm]

60. adenine transport
   H+_p+1 [extracellular] + adenine [extracellular] => H+_p+1 [cytoplasm] + adenine [cytoplasm]
   Genes: YALI1_D09453g [YALI1D09453g] or YALI1_F38220g [YALI1F38220g]
   Rhea 28719, 28720; MetaNetX MNXR95446

61. biotin uptake
   H+_p+1 [extracellular] + biotin [extracellular] => H+_p+1 [cytoplasm] + biotin [cytoplasm]
   Genes: YALI1_F18152g [YALI1F18152g] or COBRAProtein721 [YALI1A18514g] or COBRAProtein725 [YALI1E41850g] or YALI1_C00826g [YALI1C00826g] or YALI1_C24611g [YALI1C24611g] or YALI1_C24647g [YALI1C24647g]
   MetaNetX MNXR96334

62. choline transport
   H+_p+1 [extracellular] + choline [extracellular] => H+_p+1 [cytoplasm] + choline [cytoplasm]
   Genes: COBRAProtein721 [YALI1A18514g]

63. cytidine transport
   H+_p+1 [extracellular] + cytidine [extracellular] => H+_p+1 [cytoplasm] + cytidine [cytoplasm]
   Genes: YALI1_C32156g [YALI1C32156g]

64. cytosine transport
   H+_p+1 [extracellular] + cytosine [extracellular] => H+_p+1 [cytoplasm] + cytosine [cytoplasm]
   Genes: YALI1_D09453g [YALI1D09453g] or YALI1_F38220g [YALI1F38220g]
   Rhea 29935, 29936; MetaNetX MNXR96929

65. D-fructose transport
   H+_p+1 [extracellular] + D-fructose [extracellular] => H+_p+1 [cytoplasm] + D-fructose [cytoplasm]
   Genes: YALI1_F25587g [YALI1F25587g]
   MetaNetX MNXR190257

66. D-mannose transport
   H+_p+1 [extracellular] + D-mannose [extracellular] => H+_p+1 [cytoplasm] + D-mannose [cytoplasm]
   Genes: YALI1_F25587g [YALI1F25587g]

67. glycerol transport
   H+_p+1 [extracellular] + glycerol [extracellular] => H+_p+1 [cytoplasm] + glycerol [cytoplasm]
   Genes: YALI1_E35652g [YALI1E35652g] or YALI1_A08672g [YALI1A08672g] or YALI1_D01234g [YALI1D01234g] or YALI1_C06222g [YALI1C06222g] or YALI1_F32841g [YALI1F32841g] or YALI1_B22321g [YALI1B22321g] or YALI1_C23601g [YALI1C23601g]
   Rhea 29675, 29676; MetaNetX MNXR100344

68. glycerol transport via channel
   glycerol [cytoplasm] => glycerol [extracellular]
   Genes: YALI1_F00616g [YALI1F00616g]
   Rhea 29675, 29676; MetaNetX MNXR100343

69. inositol transport
   H+_p+1 [extracellular] + myo-inositol [extracellular] => H+_p+1 [cytoplasm] + myo-inositol [cytoplasm]
   Genes: YALI1_F31381g [YALI1F31381g]

70. L-lactate transport
   H+_p+1 [extracellular] + (S)-lactate [extracellular] => (S)-lactate [cytoplasm] + H+_p+1 [cytoplasm]
   Genes: YALI1_C21946g [YALI1C21946g] or YALI1_C29538g [YALI1C29538g] or YALI1_D25400g [YALI1D25400g] or YALI1_D32568g [YALI1D32568g] or YALI1_B25506g [YALI1B25506g] or COBRAProtein759 [YALI1E39128g]

71. S-adenosyl-L-methionine transport
   H+_p+1 [extracellular] + S-adenosyl-L-methionine [extracellular] => H+_p+1 [cytoplasm] + S-adenosyl-L-methionine [cytoplasm]
   Genes: YALI1_B21538g [YALI1B21538g] or YALI1_B25553g [YALI1B25553g] or YALI1_B25906g [YALI1B25906g] or YALI1_C13768g [YALI1C13768g] or YALI1_C24567g [YALI1C24567g] or COBRAProtein785 [YALI1E12893g] or YALI1_F26427g [YALI1F26427g]
   MetaNetX MNXR190662

72. S-methylmethionine permease
   H+_p+1 [extracellular] + S-methyl-L-methionine [extracellular] => H+_p+1 [cytoplasm] + S-methyl-L-methionine [cytoplasm]
   Genes: YALI1_B21538g [YALI1B21538g] or YALI1_B25906g [YALI1B25906g] or YALI1_C13768g [YALI1C13768g]
   MetaNetX MNXR145646

73. thiamine transport
   H+_p+1 [extracellular] + thiamine [extracellular] => H+_p+1 [cytoplasm] + thiamine [cytoplasm]
   Genes: YALI1_D25037g [YALI1D25037g]

74. uracil transport
   H+_p+1 [extracellular] + uracil [extracellular] => H+_p+1 [cytoplasm] + uracil [cytoplasm]
   Genes: COBRAProtein712 [YALI1D07232g]
   Rhea 29239, 29240; MetaNetX MNXR195603

75. uridine transport
   H+_p+1 [extracellular] + uridine [extracellular] => H+_p+1 [cytoplasm] + uridine [cytoplasm]
   Genes: COBRAProtein712 [YALI1D07232g]

76. 5-aminopentanoate transport via  proton symport
   H+_p+1 [extracellular] + 5-aminopentanoate [extracellular] => H+_p+1 [cytoplasm] + 5-aminopentanoate [cytoplasm]
   Genes: YALI1_F02074g [YALI1F02074g]
   MetaNetX MNXR137085

77. (R)-3-Hydroxybutanoate transport via H+ symport
   H+_p+1 [extracellular] + (R)-3-Hydroxybutanoate [extracellular] => H+_p+1 [cytoplasm] + (R)-3-Hydroxybutanoate [cytoplasm]
   Genes: YALI1_A00538g [YALI1A00538g]
   Rhea 81351, 81352; MetaNetX MNXR96249

78. 5-Dehydro-D-gluconate transport via proton symport
   H+_p+1 [extracellular] + 5-Keto-D-Gluconic Acid [extracellular] => H+_p+1 [cytoplasm] + 5-Keto-D-Gluconic Acid [cytoplasm]

79. 3-Oxalomalate transport via proton symport
   H+_p+1 [extracellular] + 3-oxalomalate [extracellular] => H+_p+1 [cytoplasm] + 3-oxalomalate [cytoplasm]
   MetaNetX MNXR137067

80. sulfate uniport
   sulphate [extracellular] => sulphate [cytoplasm]
   Genes: YALI1_F30179g [YALI1F30179g] or YALI1_B23237g [YALI1B23237g]

81. sulfite transport
   sulphite [cytoplasm] => sulphite [extracellular]
   Genes: COBRAProtein867 [YALI1E28779g]

82. taurine transport
   taurine [cytoplasm] <=> taurine [extracellular]
   Rhea 66328, 66329; MetaNetX MNXR104733

83. water diffusion
   H2O [extracellular] <=> H2O [cytoplasm]
   Genes: YALI1_F01981g [YALI1F01981g]

84. 2-isopropylmalate transport
   2-isopropylmalate [cytoplasm] <=> 2-isopropylmalate [extracellular]
   MetaNetX MNXR94858

85. 4-aminobenzoate transport
   4-aminobenzoate [cytoplasm] <=> 4-aminobenzoate [extracellular]
   MetaNetX MNXR94995

86. 7,8-diaminononanoate transport
   7,8-diaminononanoate [extracellular] <=> 7,8-diaminononanoate [cytoplasm]

87. acetaldehyde transport
   acetaldehyde [extracellular] <=> acetaldehyde [cytoplasm]
   MetaNetX MNXR95212

88. citrate transport
   citrate [extracellular] <=> citrate [cytoplasm]
   Rhea 33183, 33184; MetaNetX MNXR96756

89. CO2 transport
   CO2 [cytoplasm] <=> CO2 [extracellular]
   Rhea 74891, 74892; MetaNetX MNXR96810

90. D-arabinose transport
   D-arabinose [extracellular] <=> D-arabinose [cytoplasm]

91. D-glucosamine 6-phosphate uniport
   alpha-D-glucosamine 6-phosphate [extracellular] <=> alpha-D-glucosamine 6-phosphate [cytoplasm]
   MetaNetX MNXR188089

92. D-sorbitol transport
   D-glucitol [extracellular] <=> D-glucitol [cytoplasm]

93. D-xylose transport
   D-xylose [extracellular] <=> D-xylose [cytoplasm]
   Rhea 78427, 78428; MetaNetX MNXR105270

94. deoxyadenosine transport
   2'-deoxyadenosine [extracellular] => 2'-deoxyadenosine [cytoplasm]
   MetaNetX MNXR97081

95. deoxycytidine transport
   deoxycytidine [extracellular] => deoxycytidine [cytoplasm]

96. deoxyguanosine transport
   2'-deoxyguanosine [extracellular] => 2'-deoxyguanosine [cytoplasm]
   Rhea 76215, 76216; MetaNetX MNXR97324

97. deoxyinosine transport
   2'-deoxyinosine [extracellular] => 2'-deoxyinosine [cytoplasm]
   MetaNetX MNXR97466

98. deoxyuridine transport
   2'-deoxyuridine [extracellular] => 2'-deoxyuridine [cytoplasm]
   MetaNetX MNXR97819

99. dTTP uniport
   dTTP [extracellular] <=> dTTP [cytoplasm]
   MetaNetX MNXR97810

100. ethanol transport
   ethanol [cytoplasm] <=> ethanol [extracellular]
   Rhea 35267, 35268; MetaNetX MNXR97980

101. myristate (n-C14:0) transport
   myristate [extracellular] <=> myristate [cytoplasm]

102. formate transport
   formate [extracellular] <=> formate [cytoplasm]
   Rhea 29679, 29680; MetaNetX MNXR99620

103. formate transport
   fumarate [extracellular] <=> fumarate [cytoplasm]
   MetaNetX MNXR153631

104. glycoaldehyde transport
   glycolaldehyde [extracellular] <=> glycolaldehyde [cytoplasm]
   MetaNetX MNXR100061

105. glyoxylate transport
   glyoxylate [cytoplasm] <=> glyoxylate [extracellular]
   Rhea 29723, 29724; MetaNetX MNXR100306

106. guanosine transport
   guanosine [extracellular] => guanosine [cytoplasm]
   Rhea 75371, 75372; MetaNetX MNXR188161

107. hexadecanoate (n-C16:0) transport
   palmitate [extracellular] <=> palmitate [cytoplasm]

108. hexadecenoate (n-C16:1) transport
   palmitoleate [extracellular] <=> palmitoleate [cytoplasm]

109. hypoxanthine transport
   hypoxanthine [extracellular] <=> hypoxanthine [cytoplasm]
   Rhea 71515, 71516; MetaNetX MNXR191963

110. isoamyl alcohol transport
   isoamylol [cytoplasm] <=> isoamylol [extracellular]
   MetaNetX MNXR100775

111. L-arabinitol transport
   L-arabinitol [extracellular] <=> L-arabinitol [cytoplasm]
   MetaNetX MNXR152735

112. L-arabinoase transport
   L-arabinose [extracellular] <=> L-arabinose [cytoplasm]
   MetaNetX MNXR135734

113. L-malate transport
   (S)-malate [extracellular] <=> (S)-malate [cytoplasm]
   Rhea 74555, 74556; MetaNetX MNXR101367

114. alpha-ketoglutarate/malate transporter
   2-oxoglutarate [cytoplasm] + (S)-malate [extracellular] <=> (S)-malate [cytoplasm] + 2-oxoglutarate [extracellular]
   Rhea 71587, 71588; MetaNetX MNXR95659

115. 2-oxoglutarate transport
   2-oxoglutarate [extracellular] <=> 2-oxoglutarate [cytoplasm]
   Rhea 76231, 76232; MetaNetX MNXR95663

116. L-sorbitol transport
   L-glucitol [extracellular] <=> L-glucitol [cytoplasm]
   MetaNetX MNXR104289

117. L-sorbose transport
   L-sorbose [extracellular] <=> L-sorbose [cytoplasm]

118. NMN transport
   NMN [extracellular] => NMN [cytoplasm]

119. O2 transport
   oxygen [extracellular] <=> oxygen [cytoplasm]
   MetaNetX MNXR102090

120. octadecanoate (n-C18:0) transport
   stearate [extracellular] <=> stearate [cytoplasm]

121. oxaloacetate transport, EC 5.3.2.2
   oxaloacetate [cytoplasm] <=> oxaloacetate [extracellular]
   MetaNetX MNXR102100

122. oxidized glutathione uniport
   glutathione disulfide [extracellular] => glutathione disulfide [cytoplasm]
   MetaNetX MNXR100443

123. PAP uniport
   adenosine 3',5'-bismonophosphate [extracellular] <=> adenosine 3',5'-bismonophosphate [cytoplasm]
   MetaNetX MNXR188619

124. riboflavin transport
   riboflavin [extracellular] => riboflavin [cytoplasm]
   Rhea 35015, 35016; MetaNetX MNXR104033

125. ribose transporter
   D-ribose [extracellular] => D-ribose [cytoplasm]
   MetaNetX MNXR104036

126. succinate transport
   succinate [extracellular] <=> succinate [cytoplasm]
   MetaNetX MNXR104619

127. thymidine transport
   thymidine [extracellular] => thymidine [cytoplasm]
   Rhea 75363, 75364; MetaNetX MNXR104821

128. xanthine transport
   9H-xanthine [extracellular] <=> 9H-xanthine [cytoplasm]
   MetaNetX MNXR105226

129. xanthosine transport
   xanthosine [extracellular] => xanthosine [cytoplasm]
   MetaNetX MNXR189028

130. 14-demethyllanosterol transport
   14-demethyllanosterol [extracellular] <=> 14-demethyllanosterol [cytoplasm]

131. ergosta-5,7,22,24(28)-tetraen-3beta-ol transport
   ergosta-5,7,22,24(28)-tetraen-3beta-ol [extracellular] <=> ergosta-5,7,22,24(28)-tetraen-3beta-ol [cytoplasm]
   MetaNetX MNXR97951

132. octanoate (n-C8:0) transport
   octanoate [extracellular] <=> octanoate [cytoplasm]
   Rhea 29759, 29760; MetaNetX MNXR99126

133. laurate (n-C12:0) transport
   laurate [extracellular] <=> laurate [cytoplasm]

134. butyrate (n-C4:0) transport
   butyrate [extracellular] <=> butyrate [cytoplasm]
   Genes: YALI1_E20016g [YALI1E20016g]
   Rhea 45248, 45249; MetaNetX MNXR96352

135. hexanoate (n-C6:0) transport
   hexanoate [extracellular] <=> hexanoate [cytoplasm]
   MetaNetX MNXR100750

136. octadecenoate (n-C18:1) transport
   oleate [extracellular] <=> oleate [cytoplasm]

137. decane transport e--c
   decane [extracellular] <=> decane [cytoplasm]
   Genes: YALI1_B03910g [YALI1B03910g] or YALI1_C28310g [YALI1C28310g]

138. hexadecane transport e--c
   hexadecane [extracellular] <=> hexadecane [cytoplasm]
   Genes: YALI1_B03910g [YALI1B03910g] or YALI1_C28310g [YALI1C28310g]

139. isocitrate transport
   isocitrate [extracellular] <=> isocitrate [cytoplasm]
   MetaNetX MNXR100788

140. octadecenoate (n-C18:1) transport
   linoleate [extracellular] <=> linoleate [cytoplasm]

141. dodecane transport e--c
   dodecane [extracellular] <=> dodecane [cytoplasm]
   Genes: YALI1_B03910g [YALI1B03910g] or YALI1_C28310g [YALI1C28310g]

142. erythritol transport extracellular
   erythritol [cytoplasm] <=> erythritol [extracellular]
   MetaNetX MNXR178796

143. mannitol transport extracellular
   D-mannitol [cytoplasm] <=> D-mannitol [extracellular]
   Rhea 81355, 81356; MetaNetX MNXR145661

144. D-Arabitol transport
   D-arabinitol [cytoplasm] <=> D-arabinitol [extracellular]
   MetaNetX MNXR142913

145. Palatinose hydrolase
   H2O + Palatinose => D-glucose + D-fructose  (extracellular)

146. glucose transport
   D-glucose [extracellular] => D-glucose [cytoplasm]
   Genes: YALI1_D01234g [YALI1D01234g] or YALI1_D23885g [YALI1D23885g] or YALI1_D00094g [YALI1D00094g] or YALI1_B02283g [YALI1B02283g] or YALI1_E27441g [YALI1E27441g] or COBRAProtein735 [YALI1B00357g] or YALI1_A02335g [YALI1A02335g] or YALI1_A08672g [YALI1A08672g] or YALI1_F31381g [YALI1F31381g] or YALI1_C23601g [YALI1C23601g] or YALI1_C08523g [YALI1C08523g] or YALI1_D00376g [YALI1D00376g] or YALI1_F09965g [YALI1F09965g] or YALI1_F25587g [YALI1F25587g] or YALI1_E24245g [YALI1E24245g] or YALI1_A14024g [YALI1A14024g] or YALI1_F32841g [YALI1F32841g] or YALI1_C06222g [YALI1C06222g] or YALI1_F24031g [YALI1F24031g] or YALI1_B08461g [YALI1B08461g] or YALI1_B27645g [YALI1B27645g] or YALI1_C12220g [YALI1C12220g] or YALI1_B22321g [YALI1B22321g]
   Rhea 60376, 60377; MetaNetX MNXR198836

147. Salicin transport via  proton symport
   phosphoenolpyruvate [cytoplasm] + Salicin [extracellular] => pyruvate [cytoplasm] + Salicin-6-phosphate [cytoplasm]
   MetaNetX MNXR123955

148. D-glucosamine transport via diffusion
   D-glucosamine [cytoplasm] <=> D-Glucosamine [extracellular]

149. malonate transport
   malonate [extracellular] <=> malonate [cytoplasm]
   MetaNetX MNXR158081

150. Dihydroxy-Acetone transport
   Dihydroxy-Acetone [cytoplasm] <=> Dihydroxy-Acetone [extracellular]
   MetaNetX MNXR97367

151. N-Acetyl-D-Glucosamine transport
   N-Acetyl-D-Glucosamine [cytoplasm] <=> N-Acetyl-D-Glucosamine [extracellular]
   MetaNetX MNXR192633

152. D-gluconate transport via diffusion
   D-gluconate [extracellular] <=> D-gluconate [cytoplasm]
   Rhea 76139, 76140; MetaNetX MNXR100210

153. Propanoate transport
   Propanoate [extracellular] <=> Propanoate [cytoplasm]
   MetaNetX MNXR103094

154. Ala-Gly transport via proton antiport
   Ala-Gly [extracellular] <=> Ala-Gly [cytoplasm]

155. fatty acid transport
   fatty acid [cytoplasm] <=> fatty acid [extracellular]
   Rhea 45252, 45253; MetaNetX MNXR99092

156. Magnesium transport
   Magnesium [extracellular] <=> Magnesium [cytoplasm]
   Genes: COBRAProtein998 [YALI1B15440g]

157. Indole_3_acetonitrile transport
   Indole 3 acetonitrile [extracellular] => Indole 3 acetonitrile [cytoplasm]

158. alpha_Aminopropiononitrile transport
   alpha_Aminopropiononitrile [extracellular] => alpha_Aminopropiononitrile [cytoplasm]

159. gamma_Amino_gamma_cyanobutanoate transport
   gamma Amino gamma cyanobutanoate [extracellular] => gamma Amino gamma cyanobutanoate [cytoplasm]

160. pyridoxal transport
   pyridoxal [cytoplasm] <=> pyridoxal [extracellular]
   Rhea 28462, 28463; MetaNetX MNXR103370

Genes: YALI1_B12781g, YALI1_D18890g, COBRAProtein683, COBRAProtein684, COBRAProtein685, YALI1_D00515g, YALI1_D21631g, COBRAProtein690, YALI1_F01755g, YALI1_E21552g, YALI1_E05180g, YALI1_C32119g, COBRAProtein695, YALI1_E32315g, YALI1_F17569g, YALI1_F21728g, YALI1_D09453g, YALI1_F38220g, YALI1_C18872g, YALI1_C24165g, YALI1_D07486g, YALI1_D17299g, YALI1_F21908g, COBRAProtein712, YALI1_E32180g, YALI1_F17337g, COBRAProtein716, YALI1_A20201g, YALI1_F22568g, YALI1_A02653g, YALI1_B18292g, YALI1_F18152g, COBRAProtein721, COBRAProtein725, YALI1_C00826g, YALI1_C24611g, YALI1_C24647g, YALI1_C32156g, YALI1_F25587g, YALI1_B25506g, COBRAProtein759, YALI1_C21946g, YALI1_C29538g, YALI1_D25400g, YALI1_D32568g, YALI1_E17699g, YALI1_F23922g, YALI1_D34149g, YALI1_B03910g, YALI1_C28310g, YALI1_B17155g, YALI1_D01234g, YALI1_D23885g, YALI1_D00094g, YALI1_B02283g, YALI1_E27441g, COBRAProtein735, YALI1_A02335g, YALI1_A08672g, YALI1_F31381g, YALI1_C23601g, YALI1_C08523g, YALI1_D00376g, YALI1_F09965g, YALI1_E24245g, YALI1_A14024g, YALI1_F32841g, YALI1_C06222g, YALI1_F24031g, YALI1_B08461g, YALI1_B27645g, YALI1_C12220g, YALI1_B22321g, YALI1_C31122g, YALI1_D10768g, YALI1_E35652g, YALI1_F00616g, YALI1_B21538g, YALI1_B25553g, YALI1_B25906g, YALI1_C13768g, YALI1_C24567g, COBRAProtein785, YALI1_F26427g, YALI1_C00550g, YALI1_B25360g, YALI1_E24567g, YALI1_C10232g, YALI1_C29920g, YALI1_F33189g, YALI1_D19951g, YALI1_F10253g, YALI1_D11810g, YALI1_F02074g, YALI1_B26205g, YALI1_F27989g, YALI1_E32241g, YALI1_F25984g, YALI1_C11773g, YALI1_D12723g, YALI1_F35868g, YALI1_E24113g, YALI1_D15030g, YALI1_C03848g, YALI1_E24318g, YALI1_F08885g, YALI1_F36094g, YALI1_F10122g, COBRAProtein822, YALI1_E36540g, COBRAProtein820, COBRAProtein821, YALI1_B23153g, YALI1_A07014g, YALI1_F05509g, YALI1_C05972g, YALI1_F10342g, COBRAProtein847, YALI1_B23017g, YALI1_D26438g, YALI1_D22274g, YALI1_F18835g, YALI1_F37272g, YALI1_A11654g, COBRAProtein849, YALI1_C10293g, YALI1_D32619g, COBRAProtein827, YALI1_C15048g, YALI1_F05574g, YALI1_B11448g, YALI1_D27808g, YALI1_C01129g, YALI1_B27564g, COBRAProtein831, YALI1_D25359g, YALI1_C24488g, YALI1_E25364g, YALI1_A19862g, YALI1_A15624g, YALI1_F18429g, YALI1_F32910g, YALI1_F11396g, YALI1_F04185g, YALI1_C06006g, YALI1_C00999g, YALI1_E02678g, YALI1_C22751g, YALI1_B05609g, YALI1_F30179g, YALI1_B23237g, COBRAProtein867, YALI1_D25037g, YALI1_F01981g, YALI1_E20016g, YALI1_A00538g, COBRAProtein998

Subsystem: Transport, extracellular